MG1655_limonene (neilswainston/subliminal): Transport, Inner Membrane (part 2 of 2)
Organism: Escherichia coli str. K-12 substr. MG1655
307 reactions and 232 genes.
The model file names no subsystems; reactions are grouped by the subsystem or pathway that their identifiers have in BiGG, VMH, KEGG or MetaCyc, so a group may be only a fragment of its pathway.

reaction | equation | compartment | EC | gene rule | PMID
L-histidine reversible transport via proton symport (periplasm) | H+ [periplasm] + L-Histidine [periplasm] <=> H+ [cytosol] + L-Histidine [cytosol] | several | - | aroP [b0112] | -
L-homoserineserine efflux via proton symport | H+ [periplasm] + L-Homoserine [cytosol] => H+ [cytosol] + L-Homoserine [periplasm] | several | - | rhtA [b0813] or rhtB [b3824] | -
3-(3-hydroxyphenyl)propionate transport via proton symport, reversible (periplasm) | 3-(3-hydroxy-phenyl)propionate [periplasm] + H+ [periplasm] <=> 3-(3-hydroxy-phenyl)propionate [cytosol] + H+ [cytosol] | several | - | mhpT [b0353] | -
Hypoxanthine transport (periplasm) | Hypoxanthine [periplasm] <=> Hypoxanthine [cytosol] | several | - | - | -
L-idonate transport via proton symport, reversible (periplasm) | H+ [periplasm] + L-Idonate [periplasm] <=> H+ [cytosol] + L-Idonate [cytosol] | several | 3.6.3 | idnT [b4265] | -
L-isoleucine transport via ABC system (periplasm) | ATP [cytosol] + H2O [cytosol] + L-Isoleucine [periplasm] => ADP [cytosol] + H+ [cytosol] + L-Isoleucine [cytosol] + Phosphate [cytosol] | several | - | livG [b3455] and livF [b3454] and livH [b3457] and livJ [b3460] and livM [b3456] | -
L-isoleucine reversible transport via proton symport (periplasm) | H+ [periplasm] + L-Isoleucine [periplasm] <=> H+ [cytosol] + L-Isoleucine [cytosol] | several | - | brnQ [b0401] | -
Na+/myo-inositol symporter (periplasm) | Myo-Inositol [periplasm] + Sodium [periplasm] => Myo-Inositol [cytosol] + Sodium [cytosol] | several | - | yidK [b3679] | -
Inosine transport in via proton symport (periplasm) | H+ [periplasm] + Inosine [periplasm] => H+ [cytosol] + Inosine [cytosol] | several | - | nupG [b2964] | -
Inosine transport in via proton symport (periplasm) | H+ [periplasm] + Inosine [periplasm] <=> H+ [cytosol] + Inosine [cytosol] | several | - | xapB [b2406] | -
Isethionate transport via ABC system (periplasm) | ATP [cytosol] + H2O [cytosol] + Isethionic acid [periplasm] => ADP [cytosol] + H+ [cytosol] + Isethionic acid [cytosol] + Phosphate [cytosol] | several | - | (tauC [b0367] and tauA [b0365] and tauB [b0366]) or (ssuB [b0933] and ssuC [b0934] and ssuA [b0936]) | -
KDO(2)-lipid IV A transport via ABC system (periplasm) | ATP [cytosol] + H2O [cytosol] + KDO(2)-lipid IV(A) [cytosol] => ADP [cytosol] + H+ [cytosol] + KDO(2)-lipid IV(A) [periplasm] + Phosphate [cytosol] | several | - | msbA [b0914] | -
L-leucine transport via ABC system (periplasm) | ATP [cytosol] + H2O [cytosol] + L-Leucine [periplasm] => ADP [cytosol] + H+ [cytosol] + L-Leucine [cytosol] + Phosphate [cytosol] | several | - | (livG [b3455] and livF [b3454] and livH [b3457] and livK [b3458] and livM [b3456]) or (livG [b3455] and livF [b3454] and livH [b3457] and livJ [b3460] and livM [b3456]) | -
L-leucine reversible transport via proton symport (periplasm) | H+ [periplasm] + L-Leucine [periplasm] <=> H+ [cytosol] + L-Leucine [cytosol] | several | - | brnQ [b0401] | -
L-Lyxose transport via proton symport (periplasm) | H+ [periplasm] + L-Lyxose [periplasm] => H+ [cytosol] + L-Lyxose [cytosol] | several | - | rhaT [b3907] | -
L-lactate reversible transport via proton symport (periplasm) | H+ [periplasm] + L-Lactate [periplasm] <=> H+ [cytosol] + L-Lactate [cytosol] | several | - | lldP [b3603] or glcA [b2975] | -
D-Malate transport via proton symport (2 H) (periplasm) | 2 H+ [periplasm] + D-Malate [periplasm] => 2 H+ [cytosol] + D-Malate [cytosol] | several | - | dctA [b3528] | -
Maltohexaose transport via ABC system (periplasm) | ATP [cytosol] + H2O [cytosol] + Maltohexaose [periplasm] => ADP [cytosol] + H+ [cytosol] + Maltohexaose [cytosol] + Phosphate [cytosol] | several | - | malK [b4035] and malG [b4032] and malF [b4033] and malE [b4034] | -
Maltopentaose transport via ABC system (periplasm) | ATP [cytosol] + H2O [cytosol] + Maltopentaose [periplasm] => ADP [cytosol] + H+ [cytosol] + Maltopentaose [cytosol] + Phosphate [cytosol] | several | - | malG [b4032] and malK [b4035] and malF [b4033] and malE [b4034] | -
Maltotriose transport via ABC system (periplasm) | ATP [cytosol] + H2O [cytosol] + Maltotriose [periplasm] => ADP [cytosol] + H+ [cytosol] + Maltotriose [cytosol] + Phosphate [cytosol] | several | 3.6.3 | malG [b4032] and malK [b4035] and malF [b4033] and malE [b4034] | -
Maltotetraose transport via ABC system (periplasm) | ATP [cytosol] + H2O [cytosol] + Maltotetraose [periplasm] => ADP [cytosol] + H+ [cytosol] + Maltotetraose [cytosol] + Phosphate [cytosol] | several | 3.6.3 | malK [b4035] and malG [b4032] and malF [b4033] and malE [b4034] | -
Maltose transport via ABC system (periplasm) | ATP [cytosol] + H2O [cytosol] + Maltose [periplasm] => ADP [cytosol] + H+ [cytosol] + Maltose [cytosol] + Phosphate [cytosol] | several | 3.6.3.19 | malG [b4032] and malK [b4035] and malF [b4033] and malE [b4034] | -
Maltose transport via PEP:Pyr PTS (periplasm) | Maltose [periplasm] + Phosphoenolpyruvate [cytosol] => Maltose 6'-phosphate [cytosol] + Pyruvate [cytosol] | several | - | ptsH [b2415] and malX [b1621] and crr [b2417] and ptsI [b2416] | -
Malate transport via proton symport (2 H) (periplasm) | 2 H+ [periplasm] + L-Malate [periplasm] => 2 H+ [cytosol] + L-Malate [cytosol] | several | - | dctA [b3528] | -
Malate transport via proton symport (3 H) (periplasm) | 3 H+ [periplasm] + L-Malate [periplasm] => 3 H+ [cytosol] + L-Malate [cytosol] | several | - | dcuA [b4138] or dcuB [b4123] | -
Mannose-6-phosphate transport via phosphate antiport (periplasm) | D-Mannose 6-phosphate [periplasm] + 2 Phosphate [cytosol] => D-Mannose 6-phosphate [cytosol] + 2 Phosphate [periplasm] | several | - | uhpT [b3666] | -
2-O-alpha-mannosyl-D-glycerate transport via PEP:Pyr PTS (periplasm) | 2(alpha-D-Mannosyl)-D-glycerate [periplasm] + Phosphoenolpyruvate [cytosol] => 2(alpha-D-Mannosyl-6-phosphate)-D-glycerate [cytosol] + Pyruvate [cytosol] | several | - | ptsH [b2415] and ptsI [b2416] and mngA [b0731] | -
D-mannose transport via PEP:Pyr PTS (periplasm) | D-Mannose [periplasm] + Phosphoenolpyruvate [cytosol] => D-Mannose 6-phosphate [cytosol] + Pyruvate [cytosol] | several | - | ptsH [b2415] and ptsI [b2416] and manY [b1818] and manX [b1817] and manZ [b1819] | -
D-methionine transport via ABC system (periplasm) | ATP [cytosol] + H2O [cytosol] + D-Methionine [periplasm] => ADP [cytosol] + H+ [cytosol] + D-Methionine [cytosol] + Phosphate [cytosol] | several | - | metQ [b0197] and metN [b0199] and metI [b0198] | -
L-methionine S-oxide transport via ABC system (periplasm) | ATP [cytosol] + H2O [cytosol] + L-Methionine Sulfoxide [periplasm] => ADP [cytosol] + H+ [cytosol] + L-Methionine Sulfoxide [cytosol] + Phosphate [cytosol] | several | - | - | -
L-methionine R-oxide transport via ABC system (periplasm) | ATP [cytosol] + H2O [cytosol] + L-methionine-R-sulfoxide [periplasm] => ADP [cytosol] + H+ [cytosol] + L-methionine-R-sulfoxide [cytosol] + Phosphate [cytosol] | several | - | - | -
L-methionine transport via ABC system (periplasm) | ATP [cytosol] + H2O [cytosol] + L-Methionine [periplasm] => ADP [cytosol] + H+ [cytosol] + L-Methionine [cytosol] + Phosphate [cytosol] | several | - | metQ [b0197] and metN [b0199] and metI [b0198] | -
S-methylmethionine permease (periplasm) | H+ [periplasm] + S-Methyl-L-methionine [periplasm] => H+ [cytosol] + S-Methyl-L-methionine [cytosol] | several | - | mmuP [b0260] | -
Mannitol transport via PEP:Pyr PTS (periplasm) | D-Mannitol [periplasm] + Phosphoenolpyruvate [cytosol] => D-Mannitol 1-phosphate [cytosol] + Pyruvate [cytosol] | several | - | ptsH [b2415] and ptsI [b2416] and mtlA [b3599] | -
Manganese (Mn+2) transport in via proton symport (periplasm) | H+ [periplasm] + Mn2+ [periplasm] => H+ [cytosol] + Mn2+ [cytosol] | several | - | mntH [b2392] | -
Methanesulfonate transport via ABC system (periplasm) | ATP [cytosol] + H2O [cytosol] + Methanesulfonate [periplasm] => ADP [cytosol] + H+ [cytosol] + Methanesulfonate [cytosol] + Phosphate [cytosol] | several | - | ssuB [b0933] and ssuC [b0934] and ssuA [b0936] | -
Nicotinic acid uptake (periplasm) | Nicotinate [periplasm] => Nicotinate [cytosol] | several | - | - | -
NMN permease (periplasm) | NMN [periplasm] => NMN [cytosol] | several | - | pnuC [b0751] | -
NMN transport via NMN glycohydrolase (periplasm) | H2O [cytosol] + NMN [periplasm] => H+ [cytosol] + Nicotinamide [cytosol] + Alpha-D-Ribose 5-phosphate [cytosol] | several | 3.2.2.14 | - | -
Orotate transport via proton symport (2 H) (periplasm) | 2 H+ [periplasm] + Orotate [periplasm] => 2 H+ [cytosol] + Orotate [cytosol] | several | - | dctA [b3528] | -
Phosphatidate transport via ABC system (n-C12:0, periplasm) | ATP [cytosol] + H2O [cytosol] + 1,2-didodecanoyl-sn-glycerol 3-phosphate [cytosol] => ADP [cytosol] + H+ [cytosol] + 1,2-didodecanoyl-sn-glycerol 3-phosphate [periplasm] + Phosphate [cytosol] | several | - | msbA [b0914] | -
Phosphatidate transport via ABC system (n-C14:0, periplasm) | ATP [cytosol] + H2O [cytosol] + 1,2-ditetradecanoyl-sn-glycerol 3-phosphate [cytosol] => ADP [cytosol] + H+ [cytosol] + 1,2-ditetradecanoyl-sn-glycerol 3-phosphate [periplasm] + Phosphate [cytosol] | several | - | msbA [b0914] | -
Phosphatidate transport via ABC system (n-C14:1, periplasm) | ATP [cytosol] + H2O [cytosol] + 1,2-ditetradec-7-enoyl-sn-glycerol 3-phosphate [cytosol] => ADP [cytosol] + H+ [cytosol] + 1,2-ditetradec-7-enoyl-sn-glycerol 3-phosphate [periplasm] + Phosphate [cytosol] | several | - | msbA [b0914] | -
Phosphatidate transport via ABC system (n-C16:0, periplasm) | ATP [cytosol] + H2O [cytosol] + 1,2-dihexadecanoyl-sn-glycerol 3-phosphate [cytosol] => ADP [cytosol] + H+ [cytosol] + 1,2-dihexadecanoyl-sn-glycerol 3-phosphate [periplasm] + Phosphate [cytosol] | several | - | msbA [b0914] | -
Phosphatidate transport via ABC system (n-C16:1, periplasm) | ATP [cytosol] + H2O [cytosol] + 1,2-dihexadec-9-enoyl-sn-glycerol 3-phosphate [cytosol] => ADP [cytosol] + H+ [cytosol] + 1,2-dihexadec-9-enoyl-sn-glycerol 3-phosphate [periplasm] + Phosphate [cytosol] | several | - | msbA [b0914] | -
Phosphatidate transport via ABC system (n-C18:0, periplasm) | ATP [cytosol] + H2O [cytosol] + 1,2-dioctadecanoyl-sn-glycerol 3-phosphate [cytosol] => ADP [cytosol] + H+ [cytosol] + 1,2-dioctadecanoyl-sn-glycerol 3-phosphate [periplasm] + Phosphate [cytosol] | several | - | msbA [b0914] | -
Phosphatidate transport via ABC system (n-C18:1, periplasm) | ATP [cytosol] + H2O [cytosol] + 1,2-dioctadec-11-enoyl-sn-glycerol 3-phosphate [cytosol] => ADP [cytosol] + H+ [cytosol] + 1,2-dioctadec-11-enoyl-sn-glycerol 3-phosphate [periplasm] + Phosphate [cytosol] | several | - | msbA [b0914] | -
Phenylacetaldehyde reversible transport via proton symport (periplasm) | H+ [periplasm] + Phenylacetaldehyde [periplasm] <=> H+ [cytosol] + Phenylacetaldehyde [cytosol] | several | - | - | -
Phosphatidylethanolamine transport via ABC system (n-C12:0, periplasm) | ATP [cytosol] + H2O [cytosol] + Phosphatidylethanolamine (didodecanoyl, n-C12:0) [cytosol] => ADP [cytosol] + H+ [cytosol] + Phosphatidylethanolamine (didodecanoyl, n-C12:0) [periplasm] + Phosphate [cytosol] | several | - | msbA [b0914] | -
Phosphatidylethanolamine transport via ABC system (n-C14:0, periplasm) | ATP [cytosol] + H2O [cytosol] + Phosphatidylethanolamine (ditetradecanoyl, n-C14:0) [cytosol] => ADP [cytosol] + H+ [cytosol] + Phosphatidylethanolamine (ditetradecanoyl, n-C14:0) [periplasm] + Phosphate [cytosol] | several | - | msbA [b0914] | -
Phosphatidylethanolamine transport via ABC system (n-C14:1, periplasm) | ATP [cytosol] + H2O [cytosol] + Phosphatidylethanolamine (ditetradec-7-enoyl, n-C14:1) [cytosol] => ADP [cytosol] + H+ [cytosol] + Phosphatidylethanolamine (ditetradec-7-enoyl, n-C14:1) [periplasm] + Phosphate [cytosol] | several | - | msbA [b0914] | -
Phosphatidylethanolamine transport via ABC system (n-C16:0, periplasm) | ATP [cytosol] + H2O [cytosol] + Phosphatidylethanolamine (dihexadecanoyl, n-C16:0) [cytosol] => ADP [cytosol] + H+ [cytosol] + Phosphatidylethanolamine (dihexadecanoyl, n-C16:0) [periplasm] + Phosphate [cytosol] | several | - | msbA [b0914] | -
Phosphatidylethanolamine transport via ABC system (n-C16:1, periplasm) | ATP [cytosol] + H2O [cytosol] + Phosphatidylethanolamine (dihexadec-9enoyl, n-C16:1) [cytosol] => ADP [cytosol] + H+ [cytosol] + Phosphatidylethanolamine (dihexadec-9enoyl, n-C16:1) [periplasm] + Phosphate [cytosol] | several | - | msbA [b0914] | -
Phosphatidylethanolamine transport via ABC system (n-C18:0, periplasm) | ATP [cytosol] + H2O [cytosol] + Phosphatidylethanolamine (dioctadecanoyl, n-C18:0) [cytosol] => ADP [cytosol] + H+ [cytosol] + Phosphatidylethanolamine (dioctadecanoyl, n-C18:0) [periplasm] + Phosphate [cytosol] | several | - | msbA [b0914] | -
Phosphatidylethanolamine transport via ABC system (n-C18:1, periplasm) | ATP [cytosol] + H2O [cytosol] + Phosphatidylethanolamine (dioctadec-11-enoyl, n-C18:1) [cytosol] => ADP [cytosol] + H+ [cytosol] + Phosphatidylethanolamine (dioctadec-11-enoyl, n-C18:1) [periplasm] + Phosphate [cytosol] | several | - | msbA [b0914] | -
Phosphatidylglycerol transport via ABC system (n-C12:0, periplasm) | ATP [cytosol] + H2O [cytosol] + Phosphatidylglycerol (didodecanoyl, n-C12:0) [cytosol] => ADP [cytosol] + H+ [cytosol] + Phosphatidylglycerol (didodecanoyl, n-C12:0) [periplasm] + Phosphate [cytosol] | several | - | msbA [b0914] | -
Phosphatidylglycerol transport via ABC system (n-C14:0, periplasm) | ATP [cytosol] + H2O [cytosol] + Phosphatidylglycerol (ditetradecanoyl, n-C14:0) [cytosol] => ADP [cytosol] + H+ [cytosol] + Phosphatidylglycerol (ditetradecanoyl, n-C14:0) [periplasm] + Phosphate [cytosol] | several | - | msbA [b0914] | -
Phosphatidylglycerol transport via ABC system (n-C14:1, periplasm) | ATP [cytosol] + H2O [cytosol] + Phosphatidylglycerol (ditetradec-7-enoyl, n-C14:1) [cytosol] => ADP [cytosol] + H+ [cytosol] + Phosphatidylglycerol (ditetradec-7-enoyl, n-C14:1) [periplasm] + Phosphate [cytosol] | several | - | msbA [b0914] | -
Phosphatidylglycerol transport via ABC system (n-C16:0, periplasm) | ATP [cytosol] + H2O [cytosol] + Phosphatidylglycerol (dihexadecanoyl, n-C16:0) [cytosol] => ADP [cytosol] + H+ [cytosol] + Phosphatidylglycerol (dihexadecanoyl, n-C16:0) [periplasm] + Phosphate [cytosol] | several | - | msbA [b0914] | -
Phosphatidylglycerol transport via ABC system (n-C16:1, periplasm) | ATP [cytosol] + H2O [cytosol] + Phosphatidylglycerol (dihexadec-9-enoyl, n-C16:1) [cytosol] => ADP [cytosol] + H+ [cytosol] + Phosphatidylglycerol (dihexadec-9-enoyl, n-C16:1) [periplasm] + Phosphate [cytosol] | several | - | msbA [b0914] | -
Phosphatidylglycerol transport via ABC system (n-C18:0, periplasm) | ATP [cytosol] + H2O [cytosol] + Phosphatidylglycerol (dioctadecanoyl, n-C18:0) [cytosol] => ADP [cytosol] + H+ [cytosol] + Phosphatidylglycerol (dioctadecanoyl, n-C18:0) [periplasm] + Phosphate [cytosol] | several | - | msbA [b0914] | -
Phosphatidylglycerol transport via ABC system (n-C18:1, periplasm) | ATP [cytosol] + H2O [cytosol] + Phosphatidylglycerol (dioctadec-11-enoyl, n-C18:1) [cytosol] => ADP [cytosol] + H+ [cytosol] + Phosphatidylglycerol (dioctadec-11-enoyl, n-C18:1) [periplasm] + Phosphate [cytosol] | several | - | msbA [b0914] | -
Phosphatidylglycerophosphate transport via ABC system (n-C12:0, periplasm) | ATP [cytosol] + H2O [cytosol] + Phosphatidylglycerophosphate (didodecanoyl, n-C12:0) [cytosol] => ADP [cytosol] + H+ [cytosol] + Phosphatidylglycerophosphate (didodecanoyl, n-C12:0) [periplasm] + Phosphate [cytosol] | several | - | msbA [b0914] | -
Phosphatidylglycerophosphate transport via ABC system (n-C14:0, periplasm) | ATP [cytosol] + H2O [cytosol] + Phosphatidylglycerophosphate (ditetradecanoyl, n-C14:0) [cytosol] => ADP [cytosol] + H+ [cytosol] + Phosphatidylglycerophosphate (ditetradecanoyl, n-C14:0) [periplasm] + Phosphate [cytosol] | several | - | msbA [b0914] | -
Phosphatidylglycerophosphate transport via ABC system (n-C14:1, periplasm) | ATP [cytosol] + H2O [cytosol] + Phosphatidylglycerophosphate (ditetradec-7-enoyl, n-C14:1) [cytosol] => ADP [cytosol] + H+ [cytosol] + Phosphatidylglycerophosphate (ditetradec-7-enoyl, n-C14:1) [periplasm] + Phosphate [cytosol] | several | - | msbA [b0914] | -
Phosphatidylglycerophosphate transport via ABC system (n-C16:0, periplasm) | ATP [cytosol] + H2O [cytosol] + Phosphatidylglycerophosphate (dihexadecanoyl, n-C16:0) [cytosol] => ADP [cytosol] + H+ [cytosol] + Phosphatidylglycerophosphate (dihexadecanoyl, n-C16:0) [periplasm] + Phosphate [cytosol] | several | - | msbA [b0914] | -
Phosphatidylglycerophosphate transport via ABC system (n-C16:1, periplasm) | ATP [cytosol] + H2O [cytosol] + Phosphatidylglycerophosphate (dihexadec-9-enoyl, n-C16:1) [cytosol] => ADP [cytosol] + H+ [cytosol] + Phosphatidylglycerophosphate (dihexadec-9-enoyl, n-C16:1) [periplasm] + Phosphate [cytosol] | several | - | msbA [b0914] | -
Phosphatidylglycerophosphate transport via ABC system (n-C18:0, periplasm) | ATP [cytosol] + H2O [cytosol] + Phosphatidylglycerophosphate (dioctadecanoyl, n-C18:0) [cytosol] => ADP [cytosol] + H+ [cytosol] + Phosphatidylglycerophosphate (dioctadecanoyl, n-C18:0) [periplasm] + Phosphate [cytosol] | several | - | msbA [b0914] | -
Phosphatidylglycerophosphate transport via ABC system (n-C18:1, periplasm) | ATP [cytosol] + H2O [cytosol] + Phosphatidylglycerophosphate (dioctadec-11-enoyl, n-C18:1) [cytosol] => ADP [cytosol] + H+ [cytosol] + Phosphatidylglycerophosphate (dioctadec-11-enoyl, n-C18:1) [periplasm] + Phosphate [cytosol] | several | - | msbA [b0914] | -
Protoheme transport via ABC system (periplasm) | ATP [cytosol] + H2O [cytosol] + Protoheme [cytosol] => ADP [cytosol] + H+ [cytosol] + Protoheme [periplasm] + Phosphate [cytosol] | several | 3.6.3.41 | ccmA [b2201] and ccmC [b2199] and ccmB [b2200] | -
L-phenylalanine reversible transport via proton symport (periplasm) | H+ [periplasm] + L-Phenylalanine [periplasm] <=> H+ [cytosol] + L-Phenylalanine [cytosol] | several | - | aroP [b0112] or pheP [b0576] | -
Pantothenate sodium symporter (periplasm) | Sodium [periplasm] + (R)-Pantothenate [periplasm] => Sodium [cytosol] + (R)-Pantothenate [cytosol] | several | - | panF [b3258] | -
Propanal transport via channel (periplasm) | Propanal [cytosol] <=> Propanal [periplasm] | several | - | - | -
Na+/Propionate symporter (periplasm) | Sodium [periplasm] + Propionate (n-C3:0) [periplasm] => Sodium [cytosol] + Propionate (n-C3:0) [cytosol] | several | - | putP [b1015] | -
3-phenylpropionate transport via proton symport, reversible (periplasm) | H+ [periplasm] + Phenylpropanoate [periplasm] <=> H+ [cytosol] + Phenylpropanoate [cytosol] | several | - | hcaT [b2536] | -
L-Prolinylglycine (Pro-Gly) transport via ABC system (periplasm) | ATP [cytosol] + H2O [cytosol] + L-Prolinylglycine [periplasm] => ADP [cytosol] + H+ [cytosol] + Phosphate [cytosol] + L-Prolinylglycine [cytosol] | several | - | dppB [b3543] and dppF [b3540] and dppD [b3541] and dppC [b3542] and dppA [b3544] | -
L-proline transport via ABC system (periplasm) | ATP [cytosol] + H2O [cytosol] + L-Proline [periplasm] => ADP [cytosol] + H+ [cytosol] + Phosphate [cytosol] + L-Proline [cytosol] | several | - | proX [b2679] and proV [b2677] and proW [b2678] | -
L-proline reversible transport via proton symport (periplasm) | H+ [periplasm] + L-Proline [periplasm] <=> H+ [cytosol] + L-Proline [cytosol] | several | - | proP [b4111] | -
Na+/Proline-L symporter (periplasm) | Sodium [periplasm] + L-Proline [periplasm] => Sodium [cytosol] + L-Proline [cytosol] | several | - | putP [b1015] | -
Psicoselysine transport via proton symport (periplasm) | H+ [periplasm] + Psicoselysine [periplasm] => H+ [cytosol] + Psicoselysine [cytosol] | several | - | frlA [b3370] | -
Putrescine transport via ABC system (periplasm) | ATP [cytosol] + H2O [cytosol] + Putrescine [periplasm] => ADP [cytosol] + H+ [cytosol] + Phosphate [cytosol] + Putrescine [cytosol] | several | 3.6.3.31 | (potD [b1123] and potC [b1124] and potB [b1125] and potA [b1126]) or (ydcV [b1443] and ydcU [b1442] and ydcS [b1440] and ydcT [b1441]) or (potI [b0857] and potG [b0855] and potH [b0856] and potF [b0854]) | -
Putrescine/ornithine antiporter (periplasm) | Ornithine [cytosol] + Putrescine [periplasm] <=> Ornithine [periplasm] + Putrescine [cytosol] | several | - | potE [b0692] | -
Arginine/ornithine antiporter (periplasm) | L-Arginine [periplasm] + Ornithine [cytosol] <=> L-Arginine [cytosol] + Ornithine [periplasm] | several | - | ydgI [b1605] | -
Arginine/agmatine antiport (periplasm) | Agmatine [cytosol] + L-Arginine [periplasm] <=> Agmatine [periplasm] + L-Arginine [cytosol] | several | - | adiC [b4115] | -
L-arginine transport out via proton antiport (cytoplasm to periplasm) | L-Arginine [cytosol] + H+ [periplasm] => L-Arginine [periplasm] + H+ [cytosol] | several | - | argO [b2923] | -
L-arginine transport via ABC system (periplasm) | L-Arginine [periplasm] + ATP [cytosol] + H2O [cytosol] => ADP [cytosol] + L-Arginine [cytosol] + H+ [cytosol] + Phosphate [cytosol] | several | 3.6.3.21 | (artJ [b0860] and artM [b0861] and artI [b0863] and artP [b0864] and artQ [b0862]) or (argT [b2310] and hisQ [b2308] and hisM [b2307] and hisP [b2306]) | -
Ornithine transport via ABC system (periplasm) | ATP [cytosol] + H2O [cytosol] + Ornithine [periplasm] => ADP [cytosol] + H+ [cytosol] + Ornithine [cytosol] + Phosphate [cytosol] | several | 3.6.3.21 | argT [b2310] and hisQ [b2308] and hisM [b2307] and hisP [b2306] | -
Putrescine transport in via proton symport | H+ [periplasm] + Putrescine [periplasm] => H+ [cytosol] + Putrescine [cytosol] | several | - | potE [b0692] or puuP [b1296] | -
D-ribose transport via ABC system (periplasm) | ATP [cytosol] + H2O [cytosol] + D-Ribose [periplasm] => ADP [cytosol] + H+ [cytosol] + Phosphate [cytosol] + D-Ribose [cytosol] | several | 3.6.3.17 | (yjfF [b4231] and ytfR [b4485] and ytfQ [b4227] and ytfT [b4230]) or (alsA [b4087] and alsC [b4086] and alsB [b4088]) or (rbsC [b3750] and rbsA [b3749] and rbsD [b3748] and rbsB [b3751]) | -
L-rhamnose transport via proton symport (periplasm) | H+ [periplasm] + L-Rhamnose [periplasm] => H+ [cytosol] + L-Rhamnose [cytosol] | several | - | rhaT [b3907] | -
D-sorbitol transport via PEP:Pyr PTS (periplasm) | Phosphoenolpyruvate [cytosol] + D-Sorbitol [periplasm] => Pyruvate [cytosol] + D-Sorbitol 6-phosphate [cytosol] | several | - | ptsH [b2415] and srlE [b2703] and srlA [b2702] and ptsI [b2416] and srlB [b2704] | -
L-serine reversible transport via proton symport (periplasm) | H+ [periplasm] + L-Serine [periplasm] <=> H+ [cytosol] + L-Serine [cytosol] | several | - | sdaC [b2796] or tdcC [b3116] | -
L-serine via sodium symport (periplasm) | Sodium [periplasm] + L-Serine [periplasm] => Sodium [cytosol] + L-Serine [cytosol] | several | - | sstT [b3089] | -
Shikimate transport in via proton symport (periplasm) | H+ [periplasm] + Shikimate [periplasm] => H+ [cytosol] + Shikimate [cytosol] | several | - | shiA [b1981] | -
Spermidine transport via ABC system (periplasm) | ATP [cytosol] + H2O [cytosol] + Spermidine [periplasm] => ADP [cytosol] + H+ [cytosol] + Phosphate [cytosol] + Spermidine [cytosol] | several | 3.6.3.31 | (ydcU [b1442] and ydcV [b1443] and ydcS [b1440] and ydcT [b1441]) or (potD [b1123] and potC [b1124] and potB [b1125] and potA [b1126]) | -
Sucrose transport via PEP:Pyr  (periplasm) | Phosphoenolpyruvate [cytosol] + Sucrose [periplasm] => Pyruvate [cytosol] + Sucrose 6-phosphate [cytosol] | several | - | ptsH [b2415] and murP [b2429] and crr [b2417] and ptsI [b2416] | -
Sulfoacetate transport via ABC system (periplasm) | ATP [cytosol] + H2O [cytosol] + Sulfoacetate [periplasm] => ADP [cytosol] + H+ [cytosol] + Phosphate [cytosol] + Sulfoacetate [cytosol] | several | - | ssuB [b0933] and ssuA [b0936] and ssuC [b0934] | -
Taurine transport via ABC system (periplasm) | ATP [cytosol] + H2O [cytosol] + Taurine [periplasm] => ADP [cytosol] + H+ [cytosol] + Phosphate [cytosol] + Taurine [cytosol] | several | 3.6.3.36 | tauC [b0367] and tauA [b0365] and tauB [b0366] | -
Thiol:disulfide reductase (DsbC) | Protein disulfide isomerase II (oxidized) [periplasm] + Fused thiol:disulfide interchange protein (reduced) [cytosol] => Protein disulfide isomerase II (reduced) [periplasm] + Fused thiol:disulfide interchange protein (oxidized) [cytosol] | several | - | dsbC [b2893] and dsbD [b4136] | -
Thiol:disulfide reductase (DsbG) | Fused thiol:disulfide interchange protein (reduced) [cytosol] + Periplasmic disulfide isomerase/thiol-disulphide oxidase (oxidized) [periplasm] => Fused thiol:disulfide interchange protein (oxidized) [cytosol] + Periplasmic disulfide isomerase/thiol-disulphide oxidase (reduced) [periplasm] | several | - | dsbD [b4136] and dsbG [b0604] | -
Thymidine transport in via proton symport (periplasm) | H+ [periplasm] + Thymidine [periplasm] => H+ [cytosol] + Thymidine [cytosol] | several | - | nupG [b2964] or nupC [b2393] | -
Thymidine transport in via proton symport (periplasm) | H+ [periplasm] + Thymidine [periplasm] <=> H+ [cytosol] + Thymidine [cytosol] | several | - | xapB [b2406] | -
Thiamine transport via ABC system (periplasm) | ATP [cytosol] + H2O [cytosol] + Thiamin [periplasm] => ADP [cytosol] + H+ [cytosol] + Phosphate [cytosol] + Thiamin [cytosol] | several | - | thiQ [b0066] and thiP [b0067] and thiB [b0068] | -
Thymine transport out via proton antiport (periplasm) | H+ [periplasm] + Thymine [cytosol] => H+ [cytosol] + Thymine [periplasm] | several | - | - | -
Trehalose transport via PEP:Pyr PTS (periplasm) | Phosphoenolpyruvate [cytosol] + Trehalose [periplasm] => Pyruvate [cytosol] + Alpha,alpha'-Trehalose 6-phosphate [cytosol] | several | 2.7.1.69 | ptsH [b2415] and crr [b2417] and ptsI [b2416] and treB [b4240] | -
L-tryptophan reversible transport via proton symport (periplasm) | H+ [periplasm] + L-Tryptophan [periplasm] <=> H+ [cytosol] + L-Tryptophan [cytosol] | several | - | aroP [b0112] or tnaB [b3709] or mtr [b3161] | -
L-tyrosine reversible transport via proton symport (periplasm) | H+ [periplasm] + L-Tyrosine [periplasm] <=> H+ [cytosol] + L-Tyrosine [cytosol] | several | - | tyrP [b1907] or pheP [b0576] or aroP [b0112] | -
Uracil transport in via proton symport (periplasm) | H+ [periplasm] + Uracil [periplasm] => H+ [cytosol] + Uracil [cytosol] | several | - | uraA [b2497] | -
Uracil transport in via proton symport (periplasm) | H+ [periplasm] + Uracil [periplasm] <=> H+ [cytosol] + Uracil [cytosol] | several | - | rutG [b1006] | -
Urea transport via facilitate diffusion (periplasm) | Urea [periplasm] <=> Urea [cytosol] | several | - | glpF [b3927] | -
Uridine transport in via proton symport (periplasm) | H+ [periplasm] + Uridine [periplasm] => H+ [cytosol] + Uridine [cytosol] | several | - | nupG [b2964] or nupC [b2393] | -
Uridine transport in via proton symport (periplasm) | H+ [periplasm] + Uridine [periplasm] <=> H+ [cytosol] + Uridine [cytosol] | several | - | xapB [b2406] | -
L-valine transport via ABC system (periplasm) | ATP [cytosol] + H2O [cytosol] + L-Valine [periplasm] => ADP [cytosol] + H+ [cytosol] + Phosphate [cytosol] + L-Valine [cytosol] | several | - | livG [b3455] and livF [b3454] and livJ [b3460] and livH [b3457] and livM [b3456] | -
L-valine reversible transport via proton symport (periplasm) | H+ [periplasm] + L-Valine [periplasm] <=> H+ [cytosol] + L-Valine [cytosol] | several | - | brnQ [b0401] | -
Xanthine transport in via proton symport (periplasm) | H+ [periplasm] + Xanthine [periplasm] => H+ [cytosol] + Xanthine [cytosol] | several | - | xanP [b3654] | -
Xanthine reversible transport (periplasm) | Xanthine [periplasm] <=> Xanthine [cytosol] | several | - | - | -
Xanthosine transport via proton symport (periplasm) | H+ [periplasm] + Xanthosine [periplasm] <=> H+ [cytosol] + Xanthosine [cytosol] | several | - | xapB [b2406] | -
L-xylulose transport in via proton symport (periplasm) | H+ [periplasm] + L-Xylulose [periplasm] => H+ [cytosol] + L-Xylulose [cytosol] | several | - | yiaM [b3577] and yiaO [b3579] and yiaN [b3578] | -
D-xylose transport via ABC system (periplasm) | ATP [cytosol] + H2O [cytosol] + D-Xylose [periplasm] => ADP [cytosol] + H+ [cytosol] + Phosphate [cytosol] + D-Xylose [cytosol] | several | - | xylH [b3568] and xylF [b3566] and xylG [b3567] | -
D-xylose transport in via proton symport (periplasm) | H+ [periplasm] + D-Xylose [periplasm] => H+ [cytosol] + D-Xylose [cytosol] | several | - | xylE [b4031] | -
L-arabinose transport via ABC system (periplasm) | L-Arabinose [periplasm] + ATP [cytosol] + H2O [cytosol] => ADP [cytosol] + L-Arabinose [cytosol] + H+ [cytosol] + Phosphate [cytosol] | several | 3.6.3.17 | araG [b1900] and araH [b4460] and araF [b1901] | -
L-arabinose transport via proton symport (periplasm) | L-Arabinose [periplasm] + H+ [periplasm] <=> L-Arabinose [cytosol] + H+ [cytosol] | several | - | araE [b2841] | -
L-arabinose transport via proton antiport (periplasm) | L-Arabinose [cytosol] + H+ [periplasm] => L-Arabinose [periplasm] + H+ [cytosol] | several | - | ydeA [b1528] | -
Lysine/Cadaverine antiporter (periplasm) | 1,5-Diaminopentane [cytosol] + H+ [periplasm] + L-Lysine [periplasm] => 1,5-Diaminopentane [periplasm] + H+ [cytosol] + L-Lysine [cytosol] | several | - | cadB [b4132] | -
L-lysine transport out via proton antiport (cytoplasm to periplasm) | H+ [periplasm] + L-Lysine [cytosol] => H+ [cytosol] + L-Lysine [periplasm] | several | - | argO [b2923] | -
L-lysine transport via ABC system (periplasm) | ATP [cytosol] + H2O [cytosol] + L-Lysine [periplasm] => ADP [cytosol] + H+ [cytosol] + L-Lysine [cytosol] + Phosphate [cytosol] | several | 3.6.3.21 | argT [b2310] and hisM [b2307] and hisQ [b2308] and hisP [b2306] | -
L-lysine transport in via proton symport (periplasm) | H+ [periplasm] + L-Lysine [periplasm] => H+ [cytosol] + L-Lysine [cytosol] | several | - | lysP [b2156] | -
D-carnitine transport via ABC system (periplasm) | ATP [cytosol] + D-Carnitine [periplasm] + H2O [cytosol] => ADP [cytosol] + D-Carnitine [cytosol] + H+ [cytosol] + Phosphate [cytosol] | several | - | proV [b2677] and proX [b2679] and proW [b2678] | -
D-carnitine outward transport (H+ antiport) | D-Carnitine [periplasm] + H+ [periplasm] <=> D-Carnitine [cytosol] + H+ [cytosol] | several | - | proP [b4111] | -
L-carnitine/D-carnitine antiporter (periplasm) | D-Carnitine [cytosol] + L-Carnitine [periplasm] => D-Carnitine [periplasm] + L-Carnitine [cytosol] | several | - | caiT [b0040] | -
L-cysteine export via ABC system (cytoplasm to periplasm) | ATP [cytosol] + L-Cysteine [cytosol] + H2O [cytosol] => ADP [cytosol] + L-Cysteine [periplasm] + H+ [cytosol] + Phosphate [cytosol] | several | 3.6.3.21 | cydD [b0887] and cydC [b0886] | -
L-cysteine uptake via ABC system (periplasm) | ATP [cytosol] + L-Cysteine [periplasm] + H2O [cytosol] => ADP [cytosol] + L-Cysteine [cytosol] + H+ [cytosol] + Phosphate [cytosol] | several | 3.6.3.21 | - | -
L-cysteine export via facilitated transport | L-Cysteine [cytosol] => L-Cysteine [periplasm] | several | - | eamB [b2578] or eamA [b1533] | -
Formate transport via proton symport (uptake only, periplasm) | Formate [periplasm] + H+ [periplasm] => Formate [cytosol] + H+ [cytosol] | several | - | focA [b0904] or focB [b2492] | -
Formate transport via diffusion (cytoplasm to periplasm) | Formate [cytosol] => Formate [periplasm] | several | - | focA [b0904] or focB [b2492] | -
Glutathione export via ABC system (cytoplasm to periplasm) | ATP [cytosol] + Reduced glutathione [cytosol] + H2O [cytosol] => ADP [cytosol] + Reduced glutathione [periplasm] + H+ [cytosol] + Phosphate [cytosol] | several | - | cydD [b0887] and cydC [b0886] | -
Reduced glutathione via ABC system (periplasm) | ATP [cytosol] + Reduced glutathione [periplasm] + H2O [cytosol] => ADP [cytosol] + Reduced glutathione [cytosol] + H+ [cytosol] + Phosphate [cytosol] | several | - | gsiA [b0829] and gsiD [b0832] and gsiC [b0831] and gsiB [b0830] | -
Indole transport via proton symport, irreversible (periplasm) | H+ [cytosol] + Indole [cytosol] => H+ [periplasm] + Indole [periplasm] | several | - | acrE [b3265] and acrF [b3266] | -
Indole transport via proton symport, reversible (periplasm) | H+ [periplasm] + Indole [periplasm] <=> H+ [cytosol] + Indole [cytosol] | several | - | mtr [b3161] | -
Lactose transport via proton aniport (periplasm) | H+ [periplasm] + Lactose [cytosol] => H+ [cytosol] + Lactose [periplasm] | several | - | ydeA [b1528] or setA [b0070] or setB [b2170] | -
Lactose transport via proton symport (periplasm) | H+ [periplasm] + Lactose [periplasm] <=> H+ [cytosol] + Lactose [cytosol] | several | - | lacY [b0343] | -
Melibiose transport in via symport (periplasm) | H+ [periplasm] + Melibiose [periplasm] => H+ [cytosol] + Melibiose [cytosol] | several | - | melB [b4120] | -
Melibiose transport in via antiport (periplasm) | H+ [periplasm] + Melibiose [cytosol] => H+ [cytosol] + Melibiose [periplasm] | several | - | ydeA [b1528] | -
L-threonine transport via ABC system (periplasm) | ATP [cytosol] + H2O [cytosol] + L-Threonine [periplasm] => ADP [cytosol] + H+ [cytosol] + Phosphate [cytosol] + L-Threonine [cytosol] | several | - | livG [b3455] and livF [b3454] and livH [b3457] and livJ [b3460] and livM [b3456] | -
L-threonine efflux transport via proton antiport (periplasm) | H+ [periplasm] + L-Threonine [cytosol] => H+ [cytosol] + L-Threonine [periplasm] | several | - | rhtA [b0813] or rhtC [b3823] | -
L-threonine reversible transport via proton symport (periplasm) | H+ [periplasm] + L-Threonine [periplasm] <=> H+ [cytosol] + L-Threonine [cytosol] | several | - | tdcC [b3116] | -
L-threonine  via sodium symport (periplasm) | Sodium [periplasm] + L-Threonine [periplasm] => Sodium [cytosol] + L-Threonine [cytosol] | several | - | sstT [b3089] | -